Pyrimidine metabolism in an organism or community that the file does not name
Subsystem of 7120_Two-cell_model (extrevaro/CYANICA), a genome-scale metabolic model of an organism or community that the file does not name. It holds 68 reactions and 27 genes.

1. ATP:nucleoside-diphosphate phosphatransferase (R00156), EC 2.7.4.6
   ATP + UDP <=> ADP + UTP  (vegetative cell cytoplasm)
   Genes: alr3402

2. UTP:ammonia ligase(ADP-forming) (R00571), EC 6.3.4.2
   ATP + NH3 + UTP => ADP + Pi + CTP  (vegetative cell cytoplasm)
   Genes: alr5000

3. CTP aminohydrolase (R00568), EC 3.5.4.13
   H2O + CTP => NH3 + UTP  (vegetative cell cytoplasm)
   Genes: all0066

4. UTP:ammonia ligase(ADP-forming) (R00573), EC 6.3.4.2
   ATP + H2O + L-Glutamine + UTP => ADP + Pi + L-Glutamate + CTP  (vegetative cell cytoplasm)
   Genes: alr5000

5. ATP:nucleoside-diphosphate phosphatransferase (R00570), EC 2.7.4.6
   ATP + CDP <=> ADP + CTP  (vegetative cell cytoplasm)
   Genes: alr3402

6. Uridine triphosphate pyrophosphohydrolase (R00662), EC 3.6.1.19, 3.6.1.8
   H2O + UTP => PPi + UMP  (vegetative cell cytoplasm)
   Genes: all5088 or alr0512

7. ATP:nucleoside-phosphate phosphotransferase (R00158), EC 2.7.4.14, 2.7.4.22, 2.7.4.4
   ATP + UMP <=> ADP + UDP  (vegetative cell cytoplasm)
   Genes: alr1207 or alr2936

8. Uridine 5'-monophosphate phosphohydrolase (R00963), EC 3.1.3.5
   H2O + UMP <=> Pi + Uridine  (vegetative cell cytoplasm)
   Genes: alr3139 or alr4846

9. UMP:pyrophosphate phosphoribosyltransferase (R00966), EC 2.4.2.9
   PPi + UMP <=> 5-Phospho-alpha-D-ribose 1-diphosphate + Uracil  (vegetative cell cytoplasm)
   Genes: all2063 or alr2083

10. Cytosine aminohydrolase (R00974), EC 3.5.4.1
   H2O + Cytosine <=> NH3 + Uracil  (vegetative cell cytoplasm)
   Genes: all3284

11. Orotidine-5'-phosphate:pyrophosphate phosphoribosyltransferase (R01870), EC 2.4.2.10, 4.1.1.23
   PPi + Orotidine 5'-phosphate <=> 5-Phospho-alpha-D-ribose 1-diphosphate + Orotate  (vegetative cell cytoplasm)
   Genes: alr2945 or alr2983

12. Cytidine-5'-monophosphate phosphohydrolase (R00511), EC 3.1.3.5
   H2O + CMP <=> Pi + Cytidine  (vegetative cell cytoplasm)
   Genes: alr3139 or alr4846

13. ATP:CMP phosphotransferase (R00512), EC 2.7.4.14
   ATP + CMP <=> ADP + CDP  (vegetative cell cytoplasm)
   Genes: alr2936

14. 2'-Deoxycytidine diphosphate:oxidized-thioredoxin 2'-oxidoreductase (R02024), EC 1.17.4.1
   CDP + Thioredoxin => H2O + dCDP + Thioredoxin disulfide  (vegetative cell cytoplasm)
   Genes: all4035

15. TRDR (R02016), EC 1.8.1.9
   H+ + NADPH + Thioredoxin disulfide => NADP+ + Thioredoxin  (vegetative cell cytoplasm)
   Genes: all0737 or all4510 or alr2204

16. 2'-Deoxyuridine 5'-diphosphate:oxidized-thioredoxin (R02018), EC 1.17.4.1
   UDP + Thioredoxin => H2O + Thioredoxin disulfide + dUDP  (vegetative cell cytoplasm)
   Genes: all4035

17. ATP:dTMP phosphotransferase (R02098), EC 2.7.4.4, 2.7.4.9
   ATP + dUMP <=> ADP + dUDP  (vegetative cell cytoplasm)
   Genes: all4708

18. ATP:nucleoside-diphosphate phosphatransferase (R02331), EC 2.7.4.6
   ATP + dUDP <=> ADP + dUTP  (vegetative cell cytoplasm)
   Genes: alr3402

19. dUTP nucleotidohydrolase (R02100), EC 3.6.1.19, 3.6.1.23
   dUTP + H2O => dUMP + PPi  (vegetative cell cytoplasm)
   Genes: all5088 or alr0512

20. 5,10-methylenetetrahydrofolate,FADH2:dUMP C-methyltransferase (R06613), EC 2.1.1.148
   H+ + NADPH + 5,10-Methylenetetrahydrofolate + dUMP <=> NADP+ + Tetrahydrofolate + dTMP  (vegetative cell cytoplasm)
   Genes: alr0515

21. Thymidylate 5'-phosphohydrolase (R01569), EC 3.1.3.5
   H2O + dTMP <=> Pi + Thymidine  (vegetative cell cytoplasm)
   Genes: alr3139 or alr4846

22. ATP:dTMP phosphotransferase (R02094), EC 2.7.4.9
   ATP + dTMP <=> ADP + dTDP  (vegetative cell cytoplasm)
   Genes: all4708

23. ATP:nucleoside-diphosphate phosphatransferase (R02093), EC 2.7.4.6
   ATP + dTDP <=> ADP + dTTP  (vegetative cell cytoplasm)
   Genes: alr3402

24. ATP:CMP phosphotransferase (R01665), EC 2.7.4.14
   ATP + dCMP <=> ADP + dCDP  (vegetative cell cytoplasm)
   Genes: alr2936

25. ATP:nucleoside-diphosphate phosphatransferase (R02326), EC 2.7.4.6
   ATP + dCDP <=> ADP + dCTP  (vegetative cell cytoplasm)
   Genes: alr3402

26. dCTP aminohydrolase (R02325), EC 3.5.4.13
   H2O + dCTP => NH3 + dUTP  (vegetative cell cytoplasm)
   Genes: all0066

27. Carbon-dioxide:L-glutamine amido-ligase (ADP-forming, (R00575), EC 2.1.3.2, 3.5.2.3, 6.3.5.5
   H+ + 2 ATP + H2O + L-Glutamine + Bicarbonate => 2 ADP + Pi + L-Glutamate + Carbamoyl phosphate  (vegetative cell cytoplasm)
   Genes: alr1155 and alr3809

28. Carbamoyl-phosphate:L-aspartate carbamoyltransferase (R01397), EC 2.1.3.2, 3.5.2.3, 6.3.5.5
   L-Aspartate + Carbamoyl phosphate <=> Pi + N-Carbamoyl-L-aspartate  (vegetative cell cytoplasm)
   Genes: all1681

29. (S)-Dihydroorotate amidohydrolase (R01993), EC 2.1.3.2, 3.5.2.3, 6.3.5.5
   H2O + (S)-Dihydroorotate <=> N-Carbamoyl-L-aspartate  (vegetative cell cytoplasm)
   Genes: all2303 or alr3339

30. Orotidine-5'-phosphate carboxy-lyase (R00965), EC 2.4.2.10, 4.1.1.23
   Orotidine 5'-phosphate => CO2 + UMP  (vegetative cell cytoplasm)
   Genes: alr2945 or alr2983

31. 2'-Deoxycytidine 5'-monophosphate phosphohydrolase (R01664), EC 3.1.3.5
   H2O + dCMP <=> Pi + Deoxycytidine  (vegetative cell cytoplasm)
   Genes: alr3139 or alr4846

32. (S)-Dihydroorotate:oxygen oxidoreductase (R01867), EC 1.3.98.1
   Fumarate + (S)-Dihydroorotate => Succinate + Orotate  (vegetative cell cytoplasm)
   Genes: all4272 or alr1912

33. (S)-dihydroorotate:quinone oxidoreductase (R01868m1), EC 1.3.5.2
   (S)-Dihydroorotate [vegetative cell cytoplasm] + Plastoquinone-9 [vegetative cell thylakoid] => Orotate [vegetative cell cytoplasm] + Plastoquinol-9 [vegetative cell thylakoid]
   Genes: all4272

34. (S)-dihydroorotate:quinone oxidoreductase (R01868m2), EC 1.3.5.2
   (S)-Dihydroorotate [vegetative cell cytoplasm] + Plastoquinone-9 [vegetative cell cytoplasmic membrane] => Orotate [vegetative cell cytoplasm] + Plastoquinol-9 [vegetative cell cytoplasmic membrane]
   Genes: all4272

35. R00156 (hR00156), EC 2.7.4.6
   ATP + UDP <=> ADP + UTP  (heterocyst cytoplasm)
   Genes: alr3402

36. R00571 (hR00571), EC 6.3.4.2
   ATP + NH3 + UTP => ADP + Pi + CTP  (heterocyst cytoplasm)
   Genes: alr5000

37. R00568 (hR00568), EC 3.5.4.13
   H2O + CTP => NH3 + UTP  (heterocyst cytoplasm)
   Genes: all0066

38. R00573 (hR00573), EC 6.3.4.2
   ATP + H2O + L-Glutamine + UTP => ADP + Pi + L-Glutamate + CTP  (heterocyst cytoplasm)
   Genes: alr5000

39. R00570 (hR00570), EC 2.7.4.6
   ATP + CDP <=> ADP + CTP  (heterocyst cytoplasm)
   Genes: alr3402

40. R00662 (hR00662), EC 3.6.1.19, 3.6.1.8
   H2O + UTP => PPi + UMP  (heterocyst cytoplasm)
   Genes: all5088 or alr0512

41. R00158 (hR00158), EC 2.7.4.14, 2.7.4.22, 2.7.4.4
   ATP + UMP <=> ADP + UDP  (heterocyst cytoplasm)
   Genes: alr1207 or alr2936

42. R00963 (hR00963), EC 3.1.3.5
   H2O + UMP <=> Pi + Uridine  (heterocyst cytoplasm)
   Genes: alr3139 or alr4846

43. R00966 (hR00966), EC 2.4.2.9
   PPi + UMP <=> 5-Phospho-alpha-D-ribose 1-diphosphate + Uracil  (heterocyst cytoplasm)
   Genes: all2063 or alr2083

44. R00974 (hR00974), EC 3.5.4.1
   H2O + Cytosine <=> NH3 + Uracil  (heterocyst cytoplasm)
   Genes: all3284

45. R01870 (hR01870), EC 2.4.2.10, 4.1.1.23
   PPi + Orotidine 5'-phosphate <=> 5-Phospho-alpha-D-ribose 1-diphosphate + Orotate  (heterocyst cytoplasm)
   Genes: alr2945 or alr2983

46. R00511 (hR00511), EC 3.1.3.5
   H2O + CMP <=> Pi + Cytidine  (heterocyst cytoplasm)
   Genes: alr3139 or alr4846

47. R00512 (hR00512), EC 2.7.4.14
   ATP + CMP <=> ADP + CDP  (heterocyst cytoplasm)
   Genes: alr2936

48. R02024 (hR02024), EC 1.17.4.1
   CDP + Thioredoxin => H2O + dCDP + Thioredoxin disulfide  (heterocyst cytoplasm)
   Genes: all4035

49. R02016 (hR02016), EC 1.8.1.9
   H+ + NADPH + Thioredoxin disulfide => NADP+ + Thioredoxin  (heterocyst cytoplasm)
   Genes: all0737 or all4510 or alr2204

50. R02018 (hR02018), EC 1.17.4.1
   UDP + Thioredoxin => H2O + Thioredoxin disulfide + dUDP  (heterocyst cytoplasm)
   Genes: all4035

51. R02098 (hR02098), EC 2.7.4.4, 2.7.4.9
   ATP + dUMP <=> ADP + dUDP  (heterocyst cytoplasm)
   Genes: all4708

52. R02331 (hR02331), EC 2.7.4.6
   ATP + dUDP <=> ADP + dUTP  (heterocyst cytoplasm)
   Genes: alr3402

53. R02100 (hR02100), EC 3.6.1.19, 3.6.1.23
   dUTP + H2O => dUMP + PPi  (heterocyst cytoplasm)
   Genes: all5088 or alr0512

54. R06613 (hR06613), EC 2.1.1.148
   H+ + NADPH + 5,10-Methylenetetrahydrofolate + dUMP <=> NADP+ + Tetrahydrofolate + dTMP  (heterocyst cytoplasm)
   Genes: alr0515

55. R01569 (hR01569), EC 3.1.3.5
   H2O + dTMP <=> Pi + Thymidine  (heterocyst cytoplasm)
   Genes: alr3139 or alr4846

56. R02094 (hR02094), EC 2.7.4.9
   ATP + dTMP <=> ADP + dTDP  (heterocyst cytoplasm)
   Genes: all4708

57. R02093 (hR02093), EC 2.7.4.6
   ATP + dTDP <=> ADP + dTTP  (heterocyst cytoplasm)
   Genes: alr3402

58. R01665 (hR01665), EC 2.7.4.14
   ATP + dCMP <=> ADP + dCDP  (heterocyst cytoplasm)
   Genes: alr2936

59. R02326 (hR02326), EC 2.7.4.6
   ATP + dCDP <=> ADP + dCTP  (heterocyst cytoplasm)
   Genes: alr3402

60. R02325 (hR02325), EC 3.5.4.13
   H2O + dCTP => NH3 + dUTP  (heterocyst cytoplasm)
   Genes: all0066

61. R00575 (hR00575), EC 2.1.3.2, 3.5.2.3, 6.3.5.5
   H+ + 2 ATP + H2O + L-Glutamine + Bicarbonate => 2 ADP + Pi + L-Glutamate + Carbamoyl phosphate  (heterocyst cytoplasm)
   Genes: alr1155 and alr3809

62. R01397 (hR01397), EC 2.1.3.2, 3.5.2.3, 6.3.5.5
   L-Aspartate + Carbamoyl phosphate <=> Pi + N-Carbamoyl-L-aspartate  (heterocyst cytoplasm)
   Genes: all1681

63. R01993 (hR01993), EC 2.1.3.2, 3.5.2.3, 6.3.5.5
   H2O + (S)-Dihydroorotate <=> N-Carbamoyl-L-aspartate  (heterocyst cytoplasm)
   Genes: all2303 or alr3339

64. R00965 (hR00965), EC 2.4.2.10, 4.1.1.23
   Orotidine 5'-phosphate => CO2 + UMP  (heterocyst cytoplasm)
   Genes: alr2945 or alr2983

65. R01664 (hR01664), EC 3.1.3.5
   H2O + dCMP <=> Pi + Deoxycytidine  (heterocyst cytoplasm)
   Genes: alr3139 or alr4846

66. R01867 (hR01867), EC 1.3.98.1
   Fumarate + (S)-Dihydroorotate => Succinate + Orotate  (heterocyst cytoplasm)
   Genes: all4272 or alr1912

67. R01868m1 (hR01868m1), EC 1.3.5.2
   (S)-Dihydroorotate [heterocyst cytoplasm] + Plastoquinone-9 [heterocyst thylakoid] => Orotate [heterocyst cytoplasm] + Plastoquinol-9 [heterocyst thylakoid]
   Genes: all4272

68. R01868m2 (hR01868m2), EC 1.3.5.2
   (S)-Dihydroorotate [heterocyst cytoplasm] + Plastoquinone-9 [heterocyst cytoplasmic membrane] => Orotate [heterocyst cytoplasm] + Plastoquinol-9 [heterocyst cytoplasmic membrane]
   Genes: all4272